# De Novo Triacylglycerol Biosynthesis TG(18:1(9Z)/18:3(9Z,12Z,15Z)/20:3(5Z,8Z,11Z)) (SMP0022466, PW023341)

Organism: Homo sapiens
Category: Metabolic

## Summary
A triglyceride (TG, triacylglycerol, TAG, or triacylglyceride) is an ester derived from glycerol and three fatty acids. Triglycerides are the main constituents of body fat in humans and other animals, as well as vegetable fat. They are also present in the blood to enable the bidirectional transference of adipose fat and blood glucose from the liver, and are a major component of human skin oils. (Wikipedia) De novo biosynthesis of triglycerides is also known as the phosphatidic acid pathway, and it is mainly associated with the liver and adipose tissue. All membrane-localized enzymes are coloured dark green in the image. First, dihydroxyacetone phosphate (or glycerone phosphate) from glycolysis is used by the cytosolic enzyme glycerol-3-phosphate dehydrogenase [NAD(+)] to synthesize sn-glycerol 3-phosphate. Second, the mitochondrial outer membrane enzyme glycerol-3-phosphate acyltransferase esterifies an acyl-group to the sn-1 position of sn-glycerol 3-phosphate to form 1-acyl-sn-glycerol 3-phosphate (lysophosphatidic acid or LPA). The next three steps are localized to the endoplasmic reticulum membrane. The enzyme 1-acyl-sn-glycerol-3-phosphate acyltransferase converts LPA into phosphatidic acid (1,2-diacyl-sn-glycerol 3-phosphate) by esterifying an acyl-group to the sn-2 position of the glycerol backbone. Next, magnesium-dependent phosphatidate phosphatase catalyzes the conversion of phosphatidic acid into diacylglycerol. Last, the enzyme diacylglycerol O-acyltransferase synthesizes triacylglycerol from diacylglycerol and a fatty acyl-CoA.

## Proteins
Glycerol-3-phosphate acyltransferase 1, mitochondrial (GPAM, Q9HCL2); Glycerol-3-phosphate dehydrogenase [NAD(+)], cytoplasmic (GPD1, P21695); 1-acyl-sn-glycerol-3-phosphate acyltransferase alpha (AGPAT1, Q99943); Diacylglycerol O-acyltransferase 1 (DGAT1, O75907); Phosphatidate phosphatase LPIN1 (LPIN1, Q14693)

## Metabolites
Coenzyme A; DG(18:1(9Z)/18:3(9Z,12Z,15Z)/0:0); Dihydroxyacetone phosphate; Glycerol 3-phosphate; Hydrogen Ion; LPA(18:1(9Z)/0:0); Meadoyl-CoA; NAD; NADH; Oleoyl-CoA; PA(18:1(9Z)/18:3(9Z,12Z,15Z)); Phosphate; TG(18:1(9Z)/18:3(9Z,12Z,15Z)/20:3(5Z,8Z,11Z)); Water; alpha-Linolenoyl-CoA

## Reactions
1. NADH + Dihydroxyacetone phosphate + Hydrogen Ion => NAD + Glycerol 3-phosphate; catalyst: Glycerol-3-phosphate dehydrogenase [NAD(+)], cytoplasmic (GPD1)
2. Oleoyl-CoA + Glycerol 3-phosphate => Coenzyme A + LPA(18:1(9Z)/0:0); catalyst: Glycerol-3-phosphate acyltransferase 1, mitochondrial (GPAM)
3. LPA(18:1(9Z)/0:0) + alpha-Linolenoyl-CoA => Coenzyme A + PA(18:1(9Z)/18:3(9Z,12Z,15Z)); catalyst: 1-acyl-sn-glycerol-3-phosphate acyltransferase alpha (AGPAT1)
4. Water + PA(18:1(9Z)/18:3(9Z,12Z,15Z)) => DG(18:1(9Z)/18:3(9Z,12Z,15Z)/0:0) + Phosphate; catalyst: Phosphatidate phosphatase LPIN1 (LPIN1)
5. DG(18:1(9Z)/18:3(9Z,12Z,15Z)/0:0) + Meadoyl-CoA => Coenzyme A + TG(18:1(9Z)/18:3(9Z,12Z,15Z)/20:3(5Z,8Z,11Z)); catalyst: Diacylglycerol O-acyltransferase 1 (DGAT1)

## Linked pathways
Glycolysis via Dihydroxyacetone phosphate

## References
PMID 18238778, PMID 21873652, PMID 16214399, PMID 8944226, PMID 24549054, PMID 7772607, PMID 14702039, PMID 17974005